Tyrosine metabolism in Eubacterium siraeum V10Sc8a
Subsystem of AGORA2 Eubacterium siraeum V10Sc8a, a genome-scale metabolic model of Eubacterium siraeum V10Sc8a, version 2.01. It holds 3 reactions and 3 genes.

1. Arogenate dehydrogenase (NAD+) (L_AROND), EC 1.3.1.43
   L-Arogenate + Nicotinamide adenine dinucleotide <=> Carbon dioxide + Nicotinamide adenine dinucleotide - reduced + L-tyrosine  (cytosol)
   Genes: 717961.3.2283_22.peg

2. Arogenate dehydrogenase (NADP+) (L_ARONR), EC 1.3.1.78
   L-Arogenate + Nicotinamide adenine dinucleotide phosphate <=> Carbon dioxide + Nicotinamide adenine dinucleotide phosphate - reduced + L-tyrosine  (cytosol)
   Genes: ES1_21580

3. Tyrosine Transaminase (TYRTA), EC 2.6.1.1, 2.6.1.5, 2.6.1.57, 2.6.1.9
   2-Oxoglutarate + L-tyrosine <=> 3-(4-hydroxyphenyl)pyruvate + L-glutamate  (cytosol)
   Genes: 717961.3.2336_20.peg

Genes: 717961.3.2283_22.peg, ES1_21580, 717961.3.2336_20.peg